One subsystem of Mycoplasma genitalium G-37 SEED model (ModelSEED/ProjectNotebooks), a genome-scale metabolic model of Mycoplasmoides genitalium: 17 reactions and 18 genes.
The model file names no subsystems; reactions are grouped by the subsystem or pathway that their identifiers have in BiGG, VMH, KEGG or MetaCyc, so a group may be only a fragment of its pathway.

1. L-Alanine:tRNA(Ala) ligase (AMP-forming), EC 6.1.1.7
   ATP + L-Alanine + H+ + tRNA(Ala) → PPi + AMP + L-Alanyl-tRNA  (cytosol)
   Genes: peg.301

2. L-Arginine:tRNA(Arg) ligase (AMP-forming), EC 6.1.1.19
   ATP + L-Arginine + H+ + tRNA(Arg) → PPi + AMP + L-Arginyl-tRNA  (cytosol)
   Genes: peg.393

3. L-Asparagine:tRNA(Asn) ligase (AMP-forming), EC 6.1.1.22
   ATP + H+ + L-Asparagine + tRNA(Asn) → PPi + AMP + Asn-tRNA(Asn)  (cytosol)
   Genes: peg.115

4. L-Aspartate:tRNA(Asp) ligase (AMP-forming), EC 6.1.1.12
   ATP + L-Aspartate + H+ + tRNA(Asp) → PPi + AMP + L-Aspartyl-tRNA(Asp)  (cytosol)
   Genes: peg.36

5. L-Cysteine:tRNA(Cys) ligase (AMP-forming), EC 6.1.1.16
   ATP + H+ + L-Cysteine + tRNA(Cys) → PPi + AMP + L-Cysteinyl-tRNA(Cys)  (cytosol)
   Genes: peg.259

6. Glycine:tRNA(Gly) ligase (AMP-forming), EC 6.1.1.14
   ATP + Glycine + H+ + tRNA(Gly) → PPi + AMP + Glycyl-tRNA(Gly)  (cytosol)
   Genes: peg.257

7. L-Histidine:tRNA(His) ligase (AMP-forming), EC 6.1.1.21
   ATP + H+ + L-Histidine + tRNA(His) → PPi + AMP + L-Histidyl-tRNA(His)  (cytosol)
   Genes: peg.35

8. L-Isoleucine:tRNA(Ile) ligase (AMP-forming), EC 6.1.1.5
   ATP + H+ + L-Isoleucine + tRNA(Ile) → PPi + AMP + L-Isoleucyl-tRNA(Ile)  (cytosol)
   Genes: peg.358

9. L-Leucine:tRNA(Leu) ligase (AMP-forming), EC 6.1.1.4
   ATP + H+ + L-Leucine + tRNA(Leu) → PPi + AMP + L-Leucyl-tRNA  (cytosol)
   Genes: peg.274

10. L-Methionine:tRNAMet ligase (AMP-forming), EC 6.1.1.10
   ATP + L-Methionine + H+ + tRNA(Met) → PPi + AMP + L-Methionyl-tRNA  (cytosol)
   Genes: peg.21

11. L-Phenylalanine:tRNA(Ala) ligase (AMP-forming), EC 6.1.1.20
   ATP + L-Phenylalanine + H+ + tRNA(Phe) → PPi + AMP + L-Phenylalanyl-tRNA(Phe)  (cytosol)
   Genes: peg.196 and peg.197

12. L-Proline:tRNA(Pro) ligase (AMP-forming), EC 6.1.1.15
   ATP + H+ + L-Proline + tRNA(Pro) → PPi + AMP + L-Prolyl-tRNA(Pro)  (cytosol)
   Genes: peg.291

13. L-Serine:tRNA(Ser) ligase (AMP-forming), EC 6.1.1.11
   ATP + L-Serine + tRNA(Ser) → PPi + AMP + L-Seryl-tRNA(Ser)  (cytosol)
   Genes: peg.5

14. L-Threonine:tRNA(Thr) ligase (AMP-forming), EC 6.1.1.3
   ATP + L-Threonine + tRNA(Thr) → PPi + AMP + L-Threonyl-tRNA(Thr)  (cytosol)
   Genes: peg.390

15. L-Tryptophan -tRNA(Trp) ligase (AMP-forming), EC 6.1.1.2
   ATP + L-Tryptophan + H+ + tRNA(Trp) → PPi + AMP + L-Tryptophanyl-tRNA(Trp)  (cytosol)
   Genes: peg.128

16. L-Tyrosine:tRNA(Tyr) ligase (AMP-forming), EC 6.1.1.1
   ATP + H+ + L-Tyrosine + tRNA(Tyr) → PPi + AMP + L-Tyrosyl-tRNA(Tyr)  (cytosol)
   Genes: peg.468

17. L-Valine:tRNAVal ligase (AMP-forming), EC 6.1.1.9
   ATP + H+ + L-Valine + tRNA(Val) → PPi + AMP + L-Valyl-tRNA(Val)  (cytosol)
   Genes: peg.345

Subsystem: Aminoacyl-tRNA biosynthesis